# Lipoic acid metabolism - Arthrobacter sp. PAMC 25486
KEGG pathway arm00785
Organism: Arthrobacter sp. PAMC 25486 (Prokaryotes > Bacteria > Actinomycetota > Arthrobacter)
The steps and any description are KEGG's general ones. This genome's genes are matched to them by orthology.
Class: Metabolism > Metabolism of cofactors and vitamins

[Pyruvate oxidation, pyruvate => acetyl-CoA (module M00307, complete in this genome)]
1) Pyruvate + Thiamin diphosphate => 2-(alpha-Hydroxyethyl)thiamine diphosphate. Pyruvate + Thiamin diphosphate <=> 2-(alpha-Hydroxyethyl)thiamine diphosphate + CO2 (R00014, EC 1.2.4.1). Catalysed by pyruvate dehydrogenase E1 component subunit alpha: ART_0340; pyruvate dehydrogenase E1 component subunit beta: ART_0339; pyruvate dehydrogenase E1 component: ART_1148.
2) 2-(alpha-Hydroxyethyl)thiamine diphosphate + Enzyme N6-(lipoyl)lysine <=> [Dihydrolipoyllysine-residue acetyltransferase] S-acetyldihydrolipoyllysine + Thiamin diphosphate (R03270, EC 1.2.4.1). Catalysed by pyruvate dehydrogenase E1 component subunit alpha: ART_0340; pyruvate dehydrogenase E1 component subunit beta: ART_0339; pyruvate dehydrogenase E1 component: ART_1148.
3) [Dihydrolipoyllysine-residue acetyltransferase] S-acetyldihydrolipoyllysine => Acetyl-CoA + Enzyme N6-(dihydrolipoyl)lysine. Acetyl-CoA + Enzyme N6-(dihydrolipoyl)lysine <=> CoA + [Dihydrolipoyllysine-residue acetyltransferase] S-acetyldihydrolipoyllysine (R02569, EC 2.3.1.12). Catalysed by pyruvate dehydrogenase E2 component (dihydrolipoyllysine-residue acetyltransferase): ART_0338, ART_0214.
* Alternative to steps 1-3: Pyruvate => Acetyl-CoA. Pyruvate + CoA + NAD+ <=> Acetyl-CoA + CO2 + NADH + H+ (R00209, EC 1.2.1.104). Catalysed by pyruvate dehydrogenase E1 component subunit alpha: ART_0340; pyruvate dehydrogenase E1 component subunit beta: ART_0339; pyruvate dehydrogenase E1 component: ART_1148; dihydrolipoyl dehydrogenase: ART_0215; pyruvate dehydrogenase E2 component (dihydrolipoyllysine-residue acetyltransferase): ART_0338, ART_0214.
4) Enzyme N6-(dihydrolipoyl)lysine <=> Enzyme N6-(lipoyl)lysine. Enzyme N6-(dihydrolipoyl)lysine + NAD+ <=> Enzyme N6-(lipoyl)lysine + NADH + H+ (R07618, EC 1.8.1.4). Catalysed by dihydrolipoyl dehydrogenase: ART_0215.

[Lipoic acid biosynthesis, plants and bacteria, octanoyl-ACP => dihydrolipoyl-E2/H (module M00881, complete in this genome)]
1) Octanoyl-[acp] => [Lipoyl-carrier protein E2]-N6-octanoyl-L-lysine. Octanoyl-[acp] + Lipoyl-carrier protein E2 <=> [Lipoyl-carrier protein E2]-N6-octanoyl-L-lysine + Acyl-carrier protein (R12427, EC 2.3.1.181). Catalysed by lipoyl(octanoyl) transferase: ART_0209.
2) [Lipoyl-carrier protein E2]-N6-octanoyl-L-lysine => Enzyme N6-(dihydrolipoyl)lysine. [Lipoyl-carrier protein E2]-N6-octanoyl-L-lysine + [Fe-S] cluster scaffold protein carrying a [4Fe-4S]2+ cluster + 2 S-Adenosyl-L-methionine + 2 Reduced [2Fe-2S] ferredoxin + 8 H+ <=> Enzyme N6-(dihydrolipoyl)lysine + [Fe-S] cluster scaffold protein + 2 Hydrogen sulfide + 4 Fe2+ + 2 L-Methionine + 2 5'-Deoxyadenosine + 2 Oxidized [2Fe-2S] ferredoxin (R12423, EC 2.8.1.8). Catalysed by lipoyl synthase: ART_1853, ART_0208.
3) From the substrate of step 1: Octanoyl-[acp] => [Glycine cleavage system H]-N6-octanoyl-L-lysine. Octanoyl-[acp] + Glycine cleavage system H <=> [Glycine cleavage system H]-N6-octanoyl-L-lysine + Acyl-carrier protein (R12428, EC 2.3.1.181). Catalysed by lipoyl(octanoyl) transferase: ART_0209.
4) [Glycine cleavage system H]-N6-octanoyl-L-lysine => Dihydrolipoylprotein. [Glycine cleavage system H]-N6-octanoyl-L-lysine + [Fe-S] cluster scaffold protein carrying a [4Fe-4S]2+ cluster + 2 S-Adenosyl-L-methionine + 2 Reduced [2Fe-2S] ferredoxin + 8 H+ <=> Dihydrolipoylprotein + [Fe-S] cluster scaffold protein + 2 Hydrogen sulfide + 4 Fe2+ + 2 L-Methionine + 2 5'-Deoxyadenosine + 2 Oxidized [2Fe-2S] ferredoxin (R12424, EC 2.8.1.8). Catalysed by lipoyl synthase: ART_1853, ART_0208.

[Glycine cleavage system (module M00621, complete in this genome)]
1) Glycine + Lipoylprotein <=> [Protein]-S8-aminomethyldihydrolipoyllysine + CO2 (R03425, EC 1.4.4.2). Catalysed by glycine cleavage system P protein (glycine dehydrogenase): ART_1858, ART_0091; glycine cleavage system P protein (glycine dehydrogenase) subunit 1: ART_3577; glycine cleavage system P protein (glycine dehydrogenase) subunit 2: ART_3576.
2) [Protein]-S8-aminomethyldihydrolipoyllysine + Tetrahydrofolate <=> Dihydrolipoylprotein + 5,10-Methylenetetrahydrofolate + Ammonia (R04125, EC 2.1.2.10). Catalysed by glycine cleavage system T protein (aminomethyltransferase): ART_1857, ART_0217.
3) Dihydrolipoylprotein <=> Lipoylprotein. Dihydrolipoylprotein + NAD+ <=> Lipoylprotein + NADH + H+ (R03815, EC 1.8.1.4). Catalysed by dihydrolipoyl dehydrogenase: ART_0215.
4) From the substrate of step 2: Glycine + Tetrahydrofolate => Ammonia + 5,10-Methylenetetrahydrofolate. Glycine + Tetrahydrofolate + NAD+ <=> 5,10-Methylenetetrahydrofolate + Ammonia + CO2 + NADH + H+ (R01221, EC 1.4.1.27). Catalysed by glycine cleavage system P protein (glycine dehydrogenase): ART_1858, ART_0091; glycine cleavage system P protein (glycine dehydrogenase) subunit 1: ART_3577; glycine cleavage system P protein (glycine dehydrogenase) subunit 2: ART_3576; dihydrolipoyl dehydrogenase: ART_0215; glycine cleavage system T protein (aminomethyltransferase): ART_1857, ART_0217; glycine cleavage system H protein: ART_1856, ART_0085.

[Further reactions]
* Dihydrolipoylprotein => Enzyme N6-(dihydrolipoyl)lysine. Dihydrolipoylprotein + Lipoyl-carrier protein E2 <=> Glycine cleavage system H + Enzyme N6-(dihydrolipoyl)lysine (R12432, EC 2.3.1.204). Catalysed by lipoyl-[GcvH]:protein N-lipoyltransferase: ART_1006.
* Links Enzyme N6-(dihydrolipoyl)lysine + 2-Methylpropanoyl-CoA and [Dihydrolipoyllysine-residue (2-methylpropanoyl)transferase] S-(2-methylpropanoyl)dihydrolipoyllysine. 2-Methylpropanoyl-CoA + Enzyme N6-(dihydrolipoyl)lysine <=> CoA + [Dihydrolipoyllysine-residue (2-methylpropanoyl)transferase] S-(2-methylpropanoyl)dihydrolipoyllysine (R02662, EC 2.3.1.168). Catalysed by 2-oxoisovalerate dehydrogenase E2 component (dihydrolipoyl transacylase): ART_4224, ART_2859.
* Links Enzyme N6-(dihydrolipoyl)lysine + (S)-2-Methylbutanoyl-CoA and [Dihydrolipoyllysine-residue (2-methylpropanoyl)transferase] S-(2-methylbutanoyl)dihydrolipoyllysine. (S)-2-Methylbutanoyl-CoA + Enzyme N6-(dihydrolipoyl)lysine <=> CoA + [Dihydrolipoyllysine-residue (2-methylpropanoyl)transferase] S-(2-methylbutanoyl)dihydrolipoyllysine (R03174, EC 2.3.1.168). Catalysed by 2-oxoisovalerate dehydrogenase E2 component (dihydrolipoyl transacylase): ART_4224, ART_2859.
* Links Enzyme N6-(dihydrolipoyl)lysine + 3-Methylbutanoyl-CoA and [Dihydrolipoyllysine-residue (2-methylpropanoyl)transferase] S-(3-methylbutanoyl)dihydrolipoyllysine. 3-Methylbutanoyl-CoA + Enzyme N6-(dihydrolipoyl)lysine <=> CoA + [Dihydrolipoyllysine-residue (2-methylpropanoyl)transferase] S-(3-methylbutanoyl)dihydrolipoyllysine (R04097, EC 2.3.1.168). Catalysed by 2-oxoisovalerate dehydrogenase E2 component (dihydrolipoyl transacylase): ART_4224, ART_2859.
* 2-Oxoglutarate + Thiamin diphosphate => 3-Carboxy-1-hydroxypropyl-ThPP. 2-Oxoglutarate + Thiamin diphosphate <=> 3-Carboxy-1-hydroxypropyl-ThPP + CO2 (R00621, EC 1.2.4.2). Catalysed by multifunctional 2-oxoglutarate metabolism enzyme: ART_1540.
* 3-Carboxy-1-hydroxypropyl-ThPP + Enzyme N6-(lipoyl)lysine <=> [Dihydrolipoyllysine-residue succinyltransferase] S-succinyldihydrolipoyllysine + Thiamin diphosphate (R03316, EC 1.2.4.2). Catalysed by multifunctional 2-oxoglutarate metabolism enzyme: ART_1540.
* Links Thiamin diphosphate + 3-Methyl-2-oxobutanoic acid and 2-Methyl-1-hydroxypropyl-ThPP. 3-Methyl-2-oxobutanoic acid + Thiamin diphosphate <=> 2-Methyl-1-hydroxypropyl-ThPP + CO2 (R07599, EC 1.2.4.4). Catalysed by 2-oxoisovalerate dehydrogenase E1 component subunit alpha: ART_2857, ART_4222; 2-oxoisovalerate dehydrogenase E1 component subunit beta: ART_4223, ART_2858.
* Links 2-Methyl-1-hydroxypropyl-ThPP + Enzyme N6-(lipoyl)lysine and Thiamin diphosphate + [Dihydrolipoyllysine-residue (2-methylpropanoyl)transferase] S-(2-methylpropanoyl)dihydrolipoyllysine. 2-Methyl-1-hydroxypropyl-ThPP + Enzyme N6-(lipoyl)lysine <=> [Dihydrolipoyllysine-residue (2-methylpropanoyl)transferase] S-(2-methylpropanoyl)dihydrolipoyllysine + Thiamin diphosphate (R07600, EC 1.2.4.4). Catalysed by 2-oxoisovalerate dehydrogenase E1 component subunit alpha: ART_2857, ART_4222; 2-oxoisovalerate dehydrogenase E1 component subunit beta: ART_4223, ART_2858.
* Links Thiamin diphosphate + 4-Methyl-2-oxopentanoate and 3-Methyl-1-hydroxybutyl-ThPP. 4-Methyl-2-oxopentanoate + Thiamin diphosphate <=> 3-Methyl-1-hydroxybutyl-ThPP + CO2 (R07601, EC 1.2.4.4). Catalysed by 2-oxoisovalerate dehydrogenase E1 component subunit alpha: ART_2857, ART_4222; 2-oxoisovalerate dehydrogenase E1 component subunit beta: ART_4223, ART_2858.
* Links 3-Methyl-1-hydroxybutyl-ThPP + Enzyme N6-(lipoyl)lysine and Thiamin diphosphate + [Dihydrolipoyllysine-residue (2-methylpropanoyl)transferase] S-(3-methylbutanoyl)dihydrolipoyllysine. 3-Methyl-1-hydroxybutyl-ThPP + Enzyme N6-(lipoyl)lysine <=> [Dihydrolipoyllysine-residue (2-methylpropanoyl)transferase] S-(3-methylbutanoyl)dihydrolipoyllysine + Thiamin diphosphate (R07602, EC 1.2.4.4). Catalysed by 2-oxoisovalerate dehydrogenase E1 component subunit alpha: ART_2857, ART_4222; 2-oxoisovalerate dehydrogenase E1 component subunit beta: ART_4223, ART_2858.
* Links Thiamin diphosphate + (S)-3-Methyl-2-oxopentanoic acid and 2-Methyl-1-hydroxybutyl-ThPP. (S)-3-Methyl-2-oxopentanoic acid + Thiamin diphosphate <=> 2-Methyl-1-hydroxybutyl-ThPP + CO2 (R07603, EC 1.2.4.4). Catalysed by 2-oxoisovalerate dehydrogenase E1 component subunit alpha: ART_2857, ART_4222; 2-oxoisovalerate dehydrogenase E1 component subunit beta: ART_4223, ART_2858.
* Links 2-Methyl-1-hydroxybutyl-ThPP + Enzyme N6-(lipoyl)lysine and Thiamin diphosphate + [Dihydrolipoyllysine-residue (2-methylpropanoyl)transferase] S-(2-methylbutanoyl)dihydrolipoyllysine. 2-Methyl-1-hydroxybutyl-ThPP + Enzyme N6-(lipoyl)lysine <=> [Dihydrolipoyllysine-residue (2-methylpropanoyl)transferase] S-(2-methylbutanoyl)dihydrolipoyllysine + Thiamin diphosphate (R07604, EC 1.2.4.4). Catalysed by 2-oxoisovalerate dehydrogenase E1 component subunit alpha: ART_2857, ART_4222; 2-oxoisovalerate dehydrogenase E1 component subunit beta: ART_4223, ART_2858.
* [Dihydrolipoyllysine-residue succinyltransferase] S-succinyldihydrolipoyllysine => Succinyl-CoA + Enzyme N6-(dihydrolipoyl)lysine. Succinyl-CoA + Enzyme N6-(dihydrolipoyl)lysine <=> CoA + [Dihydrolipoyllysine-residue succinyltransferase] S-succinyldihydrolipoyllysine (R02570, EC 2.3.1.61). Catalysed by multifunctional 2-oxoglutarate metabolism enzyme: ART_1540.
* (R)-Lipoate => Lipoyl-AMP. ATP + (R)-Lipoate <=> Diphosphate + Lipoyl-AMP (R07770, EC 6.3.1.20). Catalysed by lipoate---protein ligase: ART_0699.
* Octanoic acid => [Lipoyl-carrier protein E2]-N6-octanoyl-L-lysine. ATP + Octanoic acid + Lipoyl-carrier protein E2 <=> [Lipoyl-carrier protein E2]-N6-octanoyl-L-lysine + AMP + Diphosphate (R12429, EC 6.3.1.20). Catalysed by lipoate---protein ligase: ART_0699.
* (R)-Lipoate => Lipoylprotein. ATP + (R)-Lipoate + Glycine cleavage system H <=> Lipoylprotein + AMP + Diphosphate (R12433, EC 6.3.1.20). Catalysed by lipoate---protein ligase: ART_0699.
* Dihydrolipoate => Dihydrolipoyl-AMP. ATP + Dihydrolipoate <=> Dihydrolipoyl-AMP + Diphosphate (R12434). Catalysed by lipoate---protein ligase: ART_0699.
* (R)-Lipoate => Enzyme N6-(lipoyl)lysine. ATP + (R)-Lipoate + Lipoyl-carrier protein E2 <=> Enzyme N6-(lipoyl)lysine + AMP + Diphosphate (R12449, EC 6.3.1.20). Catalysed by lipoate---protein ligase: ART_0699.

[Modules complete in this genome]
* Glycine cleavage system (M00621)
* Pyruvate oxidation, pyruvate => acetyl-CoA (M00307)
* Lipoic acid biosynthesis, plants and bacteria, octanoyl-ACP => dihydrolipoyl-E2/H (M00881)
